# Pentose and glucuronate interconversions - Acidipropionibacterium acidipropionici CGMCC 1.2230
KEGG pathway aaci00040
Organism: Acidipropionibacterium acidipropionici CGMCC 1.2230 (Prokaryotes > Bacteria > Actinomycetota > Acidipropionibacterium)
Derived from the reference map by orthology, which does not show that the pathway is active here.
Class: Metabolism > Carbohydrate metabolism

## Glucuronate degradation, glucuronate => pyruvate + glyceraldehyde-3P (module M00061, partly present)
(1) D-Glucuronate <=> D-Fructuronate (R01482, EC 5.3.1.12). Catalysed by glucuronate isomerase: ASQ49_03190, ASQ49_03580.
(2) D-Fructuronate <=> D-Mannonate. D-Mannonate + NAD+ <=> D-Fructuronate + NADH + H+ (R02454, EC 1.1.1.57). Catalysed by fructuronate reductase: ASQ49_03575.
(3) D-Mannonate <=> 2-Dehydro-3-deoxy-D-gluconate. D-Mannonate <=> 2-Dehydro-3-deoxy-D-gluconate + H2O (R05606, EC 4.2.1.8). Catalysed by mannonate dehydratase: ASQ49_03570.
(4) 2-Dehydro-3-deoxy-D-gluconate <=> 2-Dehydro-3-deoxy-6-phospho-D-gluconate. Reaction R01541. No gene is listed for this step.
(5) 2-Dehydro-3-deoxy-6-phospho-D-gluconate <=> Pyruvate + D-Glyceraldehyde 3-phosphate. Reaction R05605. No gene is listed for this step.

## Galacturonate degradation, bacteria, galacturonate => pyruvate + glyceraldehyde-3P (module M00631, partly present)
(1) D-Galacturonate <=> D-Tagaturonate (R01983, EC 5.3.1.12). Catalysed by glucuronate isomerase: ASQ49_03190, ASQ49_03580.
(2) D-Tagaturonate => D-Altronate. D-Altronate + NAD+ <=> D-Tagaturonate + NADH + H+ (R02555, EC 1.1.1.58). Catalysed by tagaturonate reductase: ASQ49_03200.
(3) D-Altronate => 2-Dehydro-3-deoxy-D-gluconate. D-Altronate <=> 2-Dehydro-3-deoxy-D-gluconate + H2O (R01540, EC 4.2.1.7). Catalysed by altronate hydrolase: ASQ49_03195.
(4) 2-Dehydro-3-deoxy-D-gluconate <=> 2-Dehydro-3-deoxy-6-phospho-D-gluconate. Reaction R01541. No gene is listed for this step.
(5) 2-Dehydro-3-deoxy-6-phospho-D-gluconate <=> Pyruvate + D-Glyceraldehyde 3-phosphate. Reaction R05605. No gene is listed for this step.

## Further reactions
* UDP-glucose <=> UDP-glucuronate. UDP-glucose + H2O + 2 NAD+ <=> UDP-glucuronate + 2 NADH + 2 H+ (R00286, EC 1.1.1.22). Catalysed by UDPglucose 6-dehydrogenase: ASQ49_15600.
* Xylitol <=> D-Xylulose. Xylitol + NAD+ <=> D-Xylulose + NADH + H+ (R01896, EC 1.1.1.14, 1.1.1.9). Catalysed by L-iditol 2-dehydrogenase: ASQ49_04610, ASQ49_06355, ASQ49_07005, ASQ49_07020, ASQ49_14155, ASQ49_15495; D-xylulose reductase: ASQ49_02920.
* D-Xylulose <=> D-Xylulose 5-phosphate. ATP + D-Xylulose <=> ADP + D-Xylulose 5-phosphate (R01639, EC 2.7.1.17). Catalysed by xylulokinase: ASQ49_03300, ASQ49_06385.
* D-Glucose 1-phosphate => UDP-glucose. UTP + D-Glucose 1-phosphate <=> Diphosphate + UDP-glucose (R00289, EC 2.7.7.9). Catalysed by UTP--glucose-1-phosphate uridylyltransferase: ASQ49_00195.
* L-Xylulose <=> L-Xylulose 1-phosphate. ATP + L-Xylulose <=> ADP + L-Xylulose 1-phosphate (R01902, EC 2.7.1.5). Catalysed by rhamnulokinase: ASQ49_01485.
* L-Xylulose 1-phosphate <=> Glycerone phosphate + Glycolaldehyde (R01785, EC 4.1.2.19). Catalysed by rhamnulose-1-phosphate aldolase: ASQ49_01490.
* L-Xylulose <=> L-Lyxose (R01906, EC 5.3.1.-). Catalysed by L-rhamnose isomerase / sugar isomerase: ASQ49_01480.
* D-Ribulose 5-phosphate <=> D-Xylulose 5-phosphate (R01529, EC 5.1.3.1). Catalysed by ribulose-phosphate 3-epimerase: ASQ49_12780.
* D-Ribulose <=> D-Ribulose 5-phosphate. ATP + D-Ribulose <=> ADP + D-Ribulose 5-phosphate (R01526, EC 2.7.1.16). Catalysed by L-ribulokinase: ASQ49_15450.
* D-Ribulose 1-phosphate <=> Glycerone phosphate + Glycolaldehyde (R12696, EC 4.1.2.17). Catalysed by L-fuculose-phosphate aldolase: ASQ49_04620, ASQ49_06370.
* L-Arabinose <=> L-Ribulose (R01761, EC 5.3.1.4). Catalysed by L-arabinose isomerase: ASQ49_11335.
* L-Ribulose <=> L-Ribulose 5-phosphate. ATP + L-Ribulose <=> ADP + L-Ribulose 5-phosphate (R02439, EC 2.7.1.16). Catalysed by L-ribulokinase: ASQ49_15450.
* L-Ribulose 5-phosphate <=> D-Xylulose 5-phosphate (R05850, EC 5.1.3.4). Catalysed by L-ribulose-5-phosphate 4-epimerase: ASQ49_11330.
